KBase model GCF_000021485.1: Valine, leucine and isoleucine biosynthesis
Organism: Acidithiobacillus ferrooxidans ATCC 23270
8 reactions and 7 genes.
The model file names no subsystems; reactions are grouped by the subsystem or pathway that their identifiers have in BiGG, VMH, KEGG or MetaCyc, so a group may be only a fragment of its pathway.

1. acetyl-CoA:3-methyl-2-oxobutanoate C-acetyltransferase (thioester-hydrolysing, carboxymethyl-forming) (rxn00902_c0), EC 2.3.3.13, 4.1.3.12
   H2O + Acetyl-CoA + 3-Methyl-2-oxobutanoate -> CoA + H+ + 2-Isopropylmalate  (cytosol)
   Genes: AFE_RS11900 and AFE_RS09205

2. 2-Isopropylmalate hydro-lyase (rxn02789_c0), EC 4.2.1.33
   2-Isopropylmalate <-> H2O + 2-Isopropylmaleate  (cytosol)
   Genes: leuD or leuC or (leuC and leuD)

3. 3-Isopropylmalate hydro-lyase (rxn02811_c0), EC 4.2.1.33
   3-Isopropylmalate <-> H2O + 2-Isopropylmaleate  (cytosol)
   Genes: leuD or leuC or (leuC and leuD)

4. (S)-2-Aceto-2-hydroxybutanoate:NADP+ oxidoreductase (isomerizing) (rxn03436_c0), EC 1.1.1.86, 5.4.99.3
   2-Aceto-2-hydroxybutanoate <-> (R)-3-Hydroxy-3-methyl-2-oxopentanoate  (cytosol)
   Genes: ilvC

5. (R)-2,3-Dihydroxy-3-methylpentanoate:NADP+ oxidoreductase (isomerizing) (rxn03435_c0), EC 1.1.1.86
   NADP + 2,3-Dihydroxy-3-methylvalerate <-> NADPH + H+ + (R)-3-Hydroxy-3-methyl-2-oxopentanoate  (cytosol)
   Genes: ilvC

6. 3-Isopropylmalate:NAD+ oxidoreductase (rxn03062_c0), EC 1.1.1.85
   NAD + 3-Isopropylmalate <-> NADH + H+ + 2-isopropyl-3-oxosuccinate  (cytosol)
   Genes: leuB

7. (R)-2,3-Dihydroxy-3-methylpentanoate hydro-lyase (rxn03437_c0), EC 4.2.1.9
   2,3-Dihydroxy-3-methylvalerate -> H2O + 3MOP  (cytosol)
   Genes: ilvD and ilvD

8. (R)-2,3-Dihydroxy-3-methylbutanoate:NADP+ oxidoreductase (isomerizing) (rxn03068_c0), EC 1.1.1.86
   NADP + 2,3-Dihydroxy-isovalerate <-> NADPH + H+ + 2-Oxo-3-hydroxyisovalerate  (cytosol)
   Genes: ilvC

Genes: AFE_RS11900, AFE_RS09205, ilvC, leuD, leuC, leuB, ilvD